1496.2550.PATRIC.KEGGprot.bhi (csbl/cdifficile_diet_interactions): Phenylalanine, tyrosine and tryptophan biosynthesis
Organism: an organism or community that the file does not name
18 reactions and 23 genes.
The model file names no subsystems; reactions are grouped by the subsystem or pathway that their identifiers have in BiGG, VMH, KEGG or MetaCyc, so a group may be only a fragment of its pathway.
Gene identifiers with a prefix, such as alq:C7Y71_000395, appear to be sequence matches in KEGG and can belong to other species.

1. L-Arogenate hydro-lyase (decarboxylating), EC 4.2.1.51, 4.2.1.91
   Pretyrosine + H+ => L-Phenylalanine + H2O + CO2  (cytosol)
   Genes: alq:C7Y71_000395 or lne:FZC33_18180 or dho:Dia5BBH33_14200 or fva:FV113G1_16900 or spt:SPA1000 or cdc:CD196_1756

2. Shikimate 5-Dehydrogenase, EC 1.1.1.25, 1.1.1.282
   Shikimate + NADP <=> 3-Dehydroshikimate + NADPH + H+  (cytosol)
   Genes: fpla:A4U99_01790 or ptp:RCA23_c30470 or cdc:CD196_2549 or cdc:CD196_1757

3. shikimate:NAD+ 3-oxidoreductase, EC 1.1.1.-, 1.1.1.282
   NAD + Shikimate <=> NADH + H+ + 3-Dehydroshikimate  (cytosol)
   Genes: cdc:CD196_2549

4. 3-DEHYDROQUINATE-DEHYDRATASE-RXN, EC 4.2.1.10
   5-Dehydroquinate <=> H2O + 3-Dehydroshikimate  (cytosol)
   Genes: cdc:CD196_2081

5. L-arogenate:2-oxoglutarate aminotransferase, EC 2.6.1.57, 2.6.1.78
   Oxaloacetate + Pretyrosine <=> L-Aspartate + Prephenate  (cytosol)
   Genes: mdv:C5Q96_00430 or cdc:CD196_2223

6. Prephenate Dehydratase, EC 4.2.1.51, 4.2.1.91
   Prephenate + H+ => Phenylpyruvate + H2O + CO2  (cytosol)
   Genes: alq:C7Y71_000395 or lne:FZC33_18180 or dho:Dia5BBH33_14200 or fva:FV113G1_16900 or spt:SPA1000 or cdc:CD196_1756

7. Prephenate Dehydrogenase, EC 1.3.1.12
   NAD + Prephenate => p-hydroxyphenylpyruvate + NADH + CO2  (cytosol)
   Genes: cdf:CD630_18390

8. L-quinate:NADP+ 3-oxidoreductase, EC 1.1.1.282
   Quinate + NADP <=> 5-Dehydroquinate + NADPH + H+  (cytosol)
   Genes: cdc:CD196_2549

9. L-Quinate:Nad+ 3-Oxidoreductase, EC 1.1.1.24, 1.1.1.282
   Quinate + NAD <=> 5-Dehydroquinate + NADH + H+  (cytosol)
   Genes: cdc:CD196_2549

10. Dahpsyn-Rxn.N, EC 2.5.1.54, 4.1.2.15
   H2O + Phosphoenolpyruvate + D-Erythrose4-phosphate => DAHP + Phosphate  (cytosol)
   Genes: cdc:CD196_1752 or cdc:CD196_1325

11. 3-Dehydroquinate-Synthase-Rxn.D, EC 4.2.3.4
   DAHP => Phosphate + 5-Dehydroquinate  (cytosol)
   Genes: cdf:CD630_18330

12. ATP:shikimate 3-phosphotransferase, EC 2.7.1.71
   ATP + Shikimate <=> ADP + H+ + 3-phosphoshikimate  (cytosol)
   Genes: cdf:CD630_18380

13. 3-Phosphoshikimate 1-Carboxyvinyltransferase, EC 2.5.1.19
   3-phosphoshikimate + Phosphoenolpyruvate => Phosphate + 5-O--1-Carboxyvinyl-3-phosphoshikimate  (cytosol)
   Genes: cdc:CD196_1754

14. Chorismate Synthase, EC 4.2.3.5
   5-O--1-Carboxyvinyl-3-phosphoshikimate => Phosphate + Chorismate  (cytosol)
   Genes: cdc:CD196_1755

15. ANS, EC 4.1.3.27
   Chorismate + L-Glutamine => Anthranilate + Pyruvate + L-Glutamate + H+  (cytosol)
   Genes: bba:Bd0234 or sen:SACE_5354

16. ANPRT, EC 2.4.2.18
   Anthranilate + PRPP => N-5-phosphoribosyl-anthranilate + PPi + H+  (cytosol)
   Genes: daa:AKL17_1428

17. Chorismate Pyruvate-Lyase (Amino-Accepting; Anthranilate-Forming), EC 4.1.3.27
   NH3 + Chorismate => H2O + Pyruvate + H+ + Anthranilate  (cytosol)
   Genes: bba:Bd0234 or sen:SACE_5354

18. Chorismate Mutase, EC 5.4.99.5
   Chorismate => Prephenate  (cytosol)
   Genes: cdc:CD196_1756

Genes: alq:C7Y71_000395, lne:FZC33_18180, dho:Dia5BBH33_14200, fva:FV113G1_16900, spt:SPA1000, cdc:CD196_1756, cdf:CD630_18390, fpla:A4U99_01790, ptp:RCA23_c30470, cdc:CD196_2549, cdc:CD196_1757, bba:Bd0234, sen:SACE_5354, mdv:C5Q96_00430, cdc:CD196_2223, cdc:CD196_1755, daa:AKL17_1428, cdc:CD196_2081, cdc:CD196_1752, cdc:CD196_1325, cdf:CD630_18330, cdc:CD196_1754, cdf:CD630_18380